One subsystem of 367737.6 (emmamglass/PATHGENN), a genome-scale metabolic model of Aliarcobacter butzleri RM4018: 6 reactions and 2 genes.
The model file names no subsystems; reactions are grouped by the subsystem or pathway that their identifiers have in BiGG, VMH, KEGG or MetaCyc, so a group may be only a fragment of its pathway.
Identifiers like cthe:Chro_2389 are KEGG genes, often of other species, which seem to stand in for this genome's matching genes.

1. Demethylcitalopram:Oxygen Oxidoreductase(Deaminating)(Flavin-Containing), EC 1.4.3.4
   Demethylcitalopram + H2O + O2 → Methanamine + Citalopram aldehyde + H2O2  (cytosol)
   Genes: cthe:Chro_2389

2. Citalopram:oxygen oxidoreductase(deaminating)(flavin-containing), EC 1.4.3.4
   Citalopram + H2O + O2 ⇌ (CH3)2NH + H2O2 + Citalopram aldehyde  (cytosol)
   Genes: cthe:Chro_2389

3. Didemethylcitalopram:Oxygen Oxidoreductase(Deaminating)(Flavin-Containing), EC 1.4.3.4
   Didemethylcitalopram + H2O + O2 → NH3 + H2O2 + Citalopram aldehyde  (cytosol)
   Genes: cthe:Chro_2389

4. 2-phenyl-1,3-propanediol monocarbamate:NAD+ oxidoreductase, EC 1.1.1.1
   2-Phenyl-1,3-propanediol monocarbamate + NAD ⇌ 3-Carbamoyl-2-phenylpropionaldehyde + NADH + H+  (cytosol)
   Genes: bthv:CQJ30_07260

5. 4-hydroxy-5-phenyltetrahydro-1,3-oxazin-2-one:NAD+ oxidoreductase, EC 1.1.1.1
   4-Hydroxy-5-phenyltetrahydro-1,3-oxazin-2-one + NAD → 5-Phenyl-1,3-oxazinane-2,4-dione + NADH + H+  (cytosol)
   Genes: bthv:CQJ30_07260

6. alcophosphamide:NAD+ oxidoreductase, EC 1.1.1.1
   Aldophosphamide + NADH + H+ ⇌ Alcophosphamide + NAD  (cytosol)
   Genes: bthv:CQJ30_07260

Subsystem: Drug metabolism - cytochrome P450